# Cardiolipin Biosynthesis CL(a-15:0/18:2(9Z,11Z)/21:0/i-22:0) (SMP0323843)

Organism: Mus musculus
Category: Metabolite Pathway / Metabolic

## Description
Cardiolipin (CL) is an important component of the inner mitochondrial membrane where it constitutes about 20% of the total lipid composition. It is essential for the optimal function of numerous enzymes that are involved in mitochondrial energy metabolism (Wikipedia). Cardiolipin biosynthesis occurs mainly in the mitochondria, but there also exists an alternative synthesis route for CDP-diacylglycerol that takes place in the endoplasmic reticulum. This second route may supplement this pathway. All membrane-localized enzymes are coloured dark green in the image. First, dihydroxyacetone phosphate (or glycerone phosphate) from glycolysis is used by the cytosolic enzyme glycerol-3-phosphate dehydrogenase [NAD(+)] to synthesize sn-glycerol 3-phosphate. Second, the mitochondrial outer membrane enzyme glycerol-3-phosphate acyltransferase esterifies an acyl-group to the sn-1 position of sn-glycerol 3-phosphate to form 1-acyl-sn-glycerol 3-phosphate (lysophosphatidic acid or LPA). Third, the enzyme 1-acyl-sn-glycerol-3-phosphate acyltransferase converts LPA into phosphatidic acid (PA or 1,2-diacyl-sn-glycerol 3-phosphate) by esterifying an acyl-group to the sn-2 position of the glycerol backbone. PA is then transferred to the inner mitochondrial membrane to continue cardiolipin synthesis. Fourth, magnesium-dependent phosphatidate cytidylyltransferase catalyzes the conversion of PA into CDP-diacylglycerol. Fifth, CDP-diacylglycerol--glycerol-3-phosphate 3-phosphatidyltransferase synthesizes phosphatidylglycerophosphate (PGP). Sixth, phosphatidylglycerophosphatase and protein-tyrosine phosphatase dephosphorylates PGP to form phosphatidylglycerol (PG). Last, cardiolipin synthase catalyzes the synthesis of cardiolipin by transferring a phosphatidyl group from a second CDP-diacylglycerol to PG. It requires a divalent metal cation cofactor.

## Proteins
Glycerol-3-phosphate dehydrogenase [NAD(+)], cytoplasmic (Gpd1, P13707); Glycerol-3-phosphate dehydrogenase [NAD(+)], cytoplasmic (Gpd1, Q5DTS5); 1-Acyl-sn-glycerol-3-phosphate acyltransferase epsilon (Agpat5, Q9D1E8); 1-acyl-sn-glycerol-3-phosphate acyltransferase epsilon (Agpat5, Q8CGN6); Phosphatidate cytidylyltransferase 2 (Cds2, Q99L43); Phosphatidate cytidylyltransferase 2 (Cds2, Q6NSU1); CDP-diacylglycerol--glycerol-3-phosphate 3-phosphatidyltransferase, mitochondrial (Pgs1, Q8BHF7); CDP-diacylglycerol--glycerol-3-phosphate 3-phosphatidyltransferase, mitochondrial (Pgs1, Q8R4R7); Phosphatidylglycerophosphatase and protein-tyrosine phosphatase 1 (Ptpmt1, Q66GT5); Phosphatidylglycerophosphatase and protein-tyrosine phosphatase 1 (Ptpmt1, Q9D622); Glycerol-3-phosphate acyltransferase; Cardiolipin synthase

## Genes in the diagram
Gpam, Crls1

## Metabolites
(9Z,11Z)-Octadecadienoyl-CoA; Anteisopentadecanoyl-CoA; CDP-DG(a-15:0/18:2(9Z,11Z)); Coenzyme A; Cytidine monophosphate; Cytidine triphosphate; Dihydroxyacetone phosphate; Glycerol 3-phosphate; Hydrogen Ion; NAD; NADH; PG(16:0/16:0); Phosphate; Pyrophosphate; Water

## Reactions among these elements
1. Dihydroxyacetone phosphate + NADH => Glycerol 3-phosphate + NAD; catalysed by Glycerol-3-phosphate dehydrogenase [NAD(+)], cytoplasmic (Gpd1)

## References
PMID 3027100, PMID 3755721, PMID 3015943, PMID 1721057, PMID 16682971, PMID 16141072